Bile acid metabolism in Klebsiella pneumoniae subsp pneumoniae KpQ3
Subsystem of AGORA2 Klebsiella pneumoniae subsp pneumoniae KpQ3, a genome-scale metabolic model of Klebsiella pneumoniae subsp pneumoniae KpQ3, version 2.01. It holds 3 reactions and 4 genes.
Reactions are grouped by the subsystem they have in other AGORA2 strains.

reaction | equation | compartment | EC | gene rule | PMID
GDCABSHepp: Glycodeoxycholate hydrolysis by bile salt hydrolase (EC 3.5.1.24), periplasmatic | Glycodeoxycholic Acid + H2O -> deoxycholic acid + Glycine + H+ | periplasm | - | - | -
HC01459OR: rxn03289 | 3alpha,7alpha,12alpha,24-Tetrahydroxy-5beta-cholestanoyl-CoA + NAD+ <-> 3alpha,7alpha,12alpha-trihydroxy-24-oxo-5beta-cholestan-26-oyl-CoA(4-) + H+ + NADH | cytoplasm | - | B819_RS16535 or WP_071531891.1 or B819_RS13260 or B819_RS24285 | -
TDCABSHepp: Taurodeoxycholate hydrolysis by bile salt hydrolase (EC 3.5.1.24), periplasmatic | H2O + Taurodeoxycholic acid -> deoxycholic acid + Taurine | periplasm | - | - | -